Transport, extracellular in Homo sapiens (part 5 of 13)
Subsystem of Recon3D_Harvey_Used_in_Script_120502 (opencobra/COBRA.papers), a genome-scale metabolic model of Homo sapiens. It holds 2227 reactions and 288 genes.

595. Amino Acid-Polyamine-Organocation (Apc) Tcdb:2.A.3.8.1
   L-Asparagine [extracellular space] + L-Valine [cytosol] ⇌ L-Asparagine [cytosol] + L-Valine [extracellular space]
   Genes: SLC7A5

596. Amino Acid-Polyamine-Organocation (Apc) Tcdb:2.A.3.8.1
   L-Asparagine [extracellular space] + L-Threonine [cytosol] ⇌ L-Asparagine [cytosol] + L-Threonine [extracellular space]
   Genes: SLC7A5

597. Amino Acid-Polyamine-Organocation (Apc) Tcdb:2.A.3.8.1
   L-Asparagine [extracellular space] + L-Homoserine [cytosol] ⇌ L-Asparagine [cytosol] + L-Homoserine [extracellular space]
   Genes: SLC7A5

598. Amino Acid-Polyamine-Organocation (Apc) Tcdb:2.A.3.8.1
   L-Asparagine [extracellular space] + L-Isoleucine [cytosol] ⇌ L-Asparagine [cytosol] + L-Isoleucine [extracellular space]
   Genes: SLC7A5

599. Y+Lat2 Utilized Transport
   Sodium [extracellular space] + L-Asparagine [cytosol] + Glycine [extracellular space] → Sodium [cytosol] + L-Asparagine [extracellular space] + Glycine [cytosol]
   Genes: SLC7A6

600. Y+Lat2 Utilized Transport
   Sodium [extracellular space] + L-Asparagine [extracellular space] + Glycine [cytosol] → Sodium [cytosol] + L-Asparagine [cytosol] + Glycine [extracellular space]
   Genes: SLC7A6

601. Y+Lat2 Utilized Transport
   Sodium [extracellular space] + L-Asparagine [cytosol] + L-Methionine [extracellular space] → Sodium [cytosol] + L-Asparagine [extracellular space] + L-Methionine [cytosol]
   Genes: SLC7A6

602. Y+Lat2 Utilized Transport
   Sodium [extracellular space] + L-Asparagine [extracellular space] + L-Methionine [cytosol] → Sodium [cytosol] + L-Asparagine [cytosol] + L-Methionine [extracellular space]
   Genes: SLC7A6

603. Y+Lat2 Utilized Transport
   Sodium [extracellular space] + L-Asparagine [cytosol] + L-Tryptophan [extracellular space] → Sodium [cytosol] + L-Asparagine [extracellular space] + L-Tryptophan [cytosol]
   Genes: SLC7A6

604. Y+Lat2 Utilized Transport
   Sodium [extracellular space] + L-Asparagine [extracellular space] + L-Tryptophan [cytosol] → Sodium [cytosol] + L-Asparagine [cytosol] + L-Tryptophan [extracellular space]
   Genes: SLC7A6

605. Y+Lat2 Utilized Transport
   Sodium [extracellular space] + L-Asparagine [cytosol] + L-Phenylalanine [extracellular space] → Sodium [cytosol] + L-Asparagine [extracellular space] + L-Phenylalanine [cytosol]
   Genes: SLC7A6

606. Y+Lat2 Utilized Transport
   Sodium [extracellular space] + L-Asparagine [extracellular space] + L-Phenylalanine [cytosol] → Sodium [cytosol] + L-Asparagine [cytosol] + L-Phenylalanine [extracellular space]
   Genes: SLC7A6

607. Y+Lat2 Utilized Transport
   Sodium [extracellular space] + L-Asparagine [cytosol] + L-Tyrosine [extracellular space] → Sodium [cytosol] + L-Asparagine [extracellular space] + L-Tyrosine [cytosol]
   Genes: SLC7A6

608. Y+Lat2 Utilized Transport
   Sodium [extracellular space] + L-Asparagine [extracellular space] + L-Tyrosine [cytosol] → Sodium [cytosol] + L-Asparagine [cytosol] + L-Tyrosine [extracellular space]
   Genes: SLC7A6

609. Y+Lat2 Utilized Transport
   Sodium [extracellular space] + L-Asparagine [cytosol] + L-Leucine [extracellular space] → Sodium [cytosol] + L-Asparagine [extracellular space] + L-Leucine [cytosol]
   Genes: SLC7A6

610. Y+Lat2 Utilized Transport
   Sodium [extracellular space] + L-Asparagine [extracellular space] + L-Leucine [cytosol] → Sodium [cytosol] + L-Asparagine [cytosol] + L-Leucine [extracellular space]
   Genes: SLC7A6

611. Y+Lat2 Utilized Transport
   Sodium [extracellular space] + L-Asparagine [cytosol] + L-Proline [extracellular space] → Sodium [cytosol] + L-Asparagine [extracellular space] + L-Proline [cytosol]
   Genes: SLC7A6

612. Y+Lat2 Utilized Transport
   Sodium [extracellular space] + L-Asparagine [extracellular space] + L-Proline [cytosol] → Sodium [cytosol] + L-Asparagine [cytosol] + L-Proline [extracellular space]
   Genes: SLC7A6

613. Y+Lat2 Utilized Transport
   Sodium [extracellular space] + L-Asparagine [cytosol] + L-Valine [extracellular space] → Sodium [cytosol] + L-Asparagine [extracellular space] + L-Valine [cytosol]
   Genes: SLC7A6

614. Y+Lat2 Utilized Transport
   Sodium [extracellular space] + L-Asparagine [extracellular space] + L-Valine [cytosol] → Sodium [cytosol] + L-Asparagine [cytosol] + L-Valine [extracellular space]
   Genes: SLC7A6

615. Y+Lat2 Utilized Transport
   Sodium [extracellular space] + L-Asparagine [cytosol] + L-Homoserine [extracellular space] → Sodium [cytosol] + L-Asparagine [extracellular space] + L-Homoserine [cytosol]
   Genes: SLC7A6

616. Y+Lat2 Utilized Transport
   Sodium [extracellular space] + L-Asparagine [extracellular space] + L-Homoserine [cytosol] → Sodium [cytosol] + L-Asparagine [cytosol] + L-Homoserine [extracellular space]
   Genes: SLC7A6

617. Y+Lat2 Utilized Transport
   Sodium [extracellular space] + L-Asparagine [cytosol] + L-Isoleucine [extracellular space] → Sodium [cytosol] + L-Asparagine [extracellular space] + L-Isoleucine [cytosol]
   Genes: SLC7A6

618. Y+Lat2 Utilized Transport
   Sodium [extracellular space] + L-Asparagine [extracellular space] + L-Isoleucine [cytosol] → Sodium [cytosol] + L-Asparagine [cytosol] + L-Isoleucine [extracellular space]
   Genes: SLC7A6

619. Amino Acid-Polyamine-Organocation (Apc) Tcdb:2.A.3.8.15
   L-Asparagine [cytosol] + L-Lysine [extracellular space] → L-Asparagine [extracellular space] + L-Lysine [cytosol]
   Genes: SLC7A9

620. Y+Lat2 Utilized Transport
   Sodium [extracellular space] + L-Asparagine [extracellular space] + L-Lysine [cytosol] → Sodium [cytosol] + L-Asparagine [cytosol] + L-Lysine [extracellular space]
   Genes: SLC7A6

621. Amino Acid-Polyamine-Organocation (Apc) Tcdb:2.A.3.8.15
   L-Asparagine [cytosol] + Ornithine [extracellular space] → Ornithine [cytosol] + L-Asparagine [extracellular space]
   Genes: SLC7A9

622. Y+Lat2 Utilized Transport
   Sodium [extracellular space] + Ornithine [cytosol] + L-Asparagine [extracellular space] → Sodium [cytosol] + L-Asparagine [cytosol] + Ornithine [extracellular space]
   Genes: SLC7A6

623. Amino Acid-Polyamine-Organocation (Apc) Tcdb:2.A.3.8.15
   L-Asparagine [cytosol] + L-Histidine [extracellular space] → L-Asparagine [extracellular space] + L-Histidine [cytosol]
   Genes: SLC7A9

624. Y+Lat2 Utilized Transport
   Sodium [extracellular space] + L-Asparagine [extracellular space] + L-Histidine [cytosol] → Sodium [cytosol] + L-Asparagine [cytosol] + L-Histidine [extracellular space]
   Genes: SLC7A6

625. Amino Acid-Polyamine-Organocation (Apc) Tcdb:2.A.3.8.15
   L-Asparagine [cytosol] + L-Citrulline [extracellular space] → L-Asparagine [extracellular space] + L-Citrulline [cytosol]
   Genes: SLC7A9

626. Y+Lat2 Utilized Transport
   Sodium [extracellular space] + L-Asparagine [extracellular space] + L-Citrulline [cytosol] → Sodium [cytosol] + L-Asparagine [cytosol] + L-Citrulline [extracellular space]
   Genes: SLC7A6

627. Major Facilitator (Mfs) Tcdb:2.A.1.44.1
   L-Asparagine [extracellular space] ⇌ L-Asparagine [cytosol]
   Genes: SLC43A1

628. Y+Lat2 Utilized Transport
   L-Citrulline [cytosol] + L-Histidine [extracellular space] ⇌ L-Histidine [cytosol] + L-Citrulline [extracellular space]
   Genes: SLC7A6

629. Amino Acid-Polyamine-Organocation (Apc) Tcdb:2.A.3.8.15
   Glycine [cytosol] + L-Citrulline [extracellular space] → Glycine [extracellular space] + L-Citrulline [cytosol]
   Genes: SLC7A9

630. Y+Lat2 Utilized Transport
   Sodium [extracellular space] + Glycine [extracellular space] + L-Citrulline [cytosol] → Sodium [cytosol] + Glycine [cytosol] + L-Citrulline [extracellular space]
   Genes: SLC7A6

631. Amino Acid-Polyamine-Organocation (Apc) Tcdb:2.A.3.8.15
   L-Glutamine [cytosol] + L-Citrulline [extracellular space] → L-Glutamine [extracellular space] + L-Citrulline [cytosol]
   Genes: SLC7A9

632. Y+Lat2 Utilized Transport
   Sodium [extracellular space] + L-Glutamine [extracellular space] + L-Citrulline [cytosol] → Sodium [cytosol] + L-Glutamine [cytosol] + L-Citrulline [extracellular space]
   Genes: SLC7A6

633. Amino Acid-Polyamine-Organocation (Apc) Tcdb:2.A.3.8.15
   L-Serine [cytosol] + L-Citrulline [extracellular space] → L-Serine [extracellular space] + L-Citrulline [cytosol]
   Genes: SLC7A9

634. Y+Lat2 Utilized Transport
   Sodium [extracellular space] + L-Serine [extracellular space] + L-Citrulline [cytosol] → Sodium [cytosol] + L-Serine [cytosol] + L-Citrulline [extracellular space]
   Genes: SLC7A6

635. Amino Acid-Polyamine-Organocation (Apc) Tcdb:2.A.3.8.15
   L-Methionine [cytosol] + L-Citrulline [extracellular space] → L-Citrulline [cytosol] + L-Methionine [extracellular space]
   Genes: SLC7A9

636. Y+Lat2 Utilized Transport
   Sodium [extracellular space] + L-Citrulline [cytosol] + L-Methionine [extracellular space] → Sodium [cytosol] + L-Methionine [cytosol] + L-Citrulline [extracellular space]
   Genes: SLC7A6

637. Amino Acid-Polyamine-Organocation (Apc) Tcdb:2.A.3.8.15
   L-Tryptophan [cytosol] + L-Citrulline [extracellular space] → L-Citrulline [cytosol] + L-Tryptophan [extracellular space]
   Genes: SLC7A9

638. Y+Lat2 Utilized Transport
   Sodium [extracellular space] + L-Citrulline [cytosol] + L-Tryptophan [extracellular space] → Sodium [cytosol] + L-Tryptophan [cytosol] + L-Citrulline [extracellular space]
   Genes: SLC7A6

639. Amino Acid-Polyamine-Organocation (Apc) Tcdb:2.A.3.8.15
   L-Phenylalanine [cytosol] + L-Citrulline [extracellular space] → L-Citrulline [cytosol] + L-Phenylalanine [extracellular space]
   Genes: SLC7A9

640. Y+Lat2 Utilized Transport
   Sodium [extracellular space] + L-Citrulline [cytosol] + L-Phenylalanine [extracellular space] → Sodium [cytosol] + L-Phenylalanine [cytosol] + L-Citrulline [extracellular space]
   Genes: SLC7A6

641. Amino Acid-Polyamine-Organocation (Apc) Tcdb:2.A.3.8.15
   L-Tyrosine [cytosol] + L-Citrulline [extracellular space] → L-Citrulline [cytosol] + L-Tyrosine [extracellular space]
   Genes: SLC7A9

642. Y+Lat2 Utilized Transport
   Sodium [extracellular space] + L-Citrulline [cytosol] + L-Tyrosine [extracellular space] → Sodium [cytosol] + L-Tyrosine [cytosol] + L-Citrulline [extracellular space]
   Genes: SLC7A6

643. Amino Acid-Polyamine-Organocation (Apc) Tcdb:2.A.3.8.15
   L-Cysteine [cytosol] + L-Citrulline [extracellular space] → L-Cysteine [extracellular space] + L-Citrulline [cytosol]
   Genes: SLC7A9

644. Y+Lat2 Utilized Transport
   Sodium [extracellular space] + L-Cysteine [extracellular space] + L-Citrulline [cytosol] → Sodium [cytosol] + L-Cysteine [cytosol] + L-Citrulline [extracellular space]
   Genes: SLC7A6

645. Amino Acid-Polyamine-Organocation (Apc) Tcdb:2.A.3.8.15
   L-Leucine [cytosol] + L-Citrulline [extracellular space] → L-Citrulline [cytosol] + L-Leucine [extracellular space]
   Genes: SLC7A9

646. Y+Lat2 Utilized Transport
   Sodium [extracellular space] + L-Citrulline [cytosol] + L-Leucine [extracellular space] → Sodium [cytosol] + L-Leucine [cytosol] + L-Citrulline [extracellular space]
   Genes: SLC7A6

647. Amino Acid-Polyamine-Organocation (Apc) Tcdb:2.A.3.8.15
   L-Proline [cytosol] + L-Citrulline [extracellular space] → L-Citrulline [cytosol] + L-Proline [extracellular space]
   Genes: SLC7A9

648. Y+Lat2 Utilized Transport
   Sodium [extracellular space] + L-Citrulline [cytosol] + L-Proline [extracellular space] → Sodium [cytosol] + L-Proline [cytosol] + L-Citrulline [extracellular space]
   Genes: SLC7A6

649. Amino Acid-Polyamine-Organocation (Apc) Tcdb:2.A.3.8.15
   L-Valine [cytosol] + L-Citrulline [extracellular space] → L-Citrulline [cytosol] + L-Valine [extracellular space]
   Genes: SLC7A9

650. Y+Lat2 Utilized Transport
   Sodium [extracellular space] + L-Citrulline [cytosol] + L-Valine [extracellular space] → Sodium [cytosol] + L-Valine [cytosol] + L-Citrulline [extracellular space]
   Genes: SLC7A6

651. Amino Acid-Polyamine-Organocation (Apc) Tcdb:2.A.3.8.15
   L-Threonine [cytosol] + L-Citrulline [extracellular space] → L-Threonine [extracellular space] + L-Citrulline [cytosol]
   Genes: SLC7A9

652. Y+Lat2 Utilized Transport
   Sodium [extracellular space] + L-Threonine [extracellular space] + L-Citrulline [cytosol] → Sodium [cytosol] + L-Threonine [cytosol] + L-Citrulline [extracellular space]
   Genes: SLC7A6

653. Amino Acid-Polyamine-Organocation (Apc) Tcdb:2.A.3.8.15
   L-Homoserine [cytosol] + L-Citrulline [extracellular space] → L-Citrulline [cytosol] + L-Homoserine [extracellular space]
   Genes: SLC7A9

654. Y+Lat2 Utilized Transport
   Sodium [extracellular space] + L-Citrulline [cytosol] + L-Homoserine [extracellular space] → Sodium [cytosol] + L-Homoserine [cytosol] + L-Citrulline [extracellular space]
   Genes: SLC7A6

655. Amino Acid-Polyamine-Organocation (Apc) Tcdb:2.A.3.8.15
   L-Isoleucine [cytosol] + L-Citrulline [extracellular space] → L-Citrulline [cytosol] + L-Isoleucine [extracellular space]
   Genes: SLC7A9

656. Y+Lat2 Utilized Transport
   Sodium [extracellular space] + L-Citrulline [cytosol] + L-Isoleucine [extracellular space] → Sodium [cytosol] + L-Isoleucine [cytosol] + L-Citrulline [extracellular space]
   Genes: SLC7A6

657. Transport of L-Isoleucine  via Diffusion
   L-Isoleucine [extracellular space] ⇌ L-Isoleucine [cytosol]
   Genes: SLC43A1 or SLC43A2

658. Amino Acid-Polyamine-Organocation (Apc) Tcdb:2.A.3.8.1
   Glycine [extracellular space] + L-Isoleucine [cytosol] ⇌ Glycine [cytosol] + L-Isoleucine [extracellular space]
   Genes: SLC7A5

659. L-Cysteine/Glycine Reversible Exchanger
   L-Cysteine [cytosol] + Glycine [extracellular space] ⇌ L-Cysteine [extracellular space] + Glycine [cytosol]
   Genes: (SLC3A2 and SLC7A8) or (SLC3A2 and SLC7A8) or (SLC7A10 and SLC3A2)

660. L-Cysteine/L-Glutamine Na-Dependent Exchange (Cys-L In)
   Sodium [extracellular space] + L-Cysteine [extracellular space] + L-Glutamine [cytosol] → Sodium [cytosol] + L-Cysteine [cytosol] + L-Glutamine [extracellular space]
   Genes: SLC1A5

661. Transport of L-Cysteine  via Diffusion
   L-Cysteine [extracellular space] ⇌ L-Cysteine [cytosol]
   Genes: SLC43A2

662. L-Cysteine/L-Glutamine Na-Dependent Exchange (Gln-L In)
   Sodium [extracellular space] + L-Cysteine [cytosol] + L-Glutamine [extracellular space] → Sodium [cytosol] + L-Cysteine [extracellular space] + L-Glutamine [cytosol]
   Genes: SLC1A5

663. L-Serine/L-Cysteine Na-Dependent Exchange (Cys-L In)
   Sodium [extracellular space] + L-Cysteine [extracellular space] + L-Serine [cytosol] → Sodium [cytosol] + L-Cysteine [cytosol] + L-Serine [extracellular space]
   Genes: SLC1A4 or SLC1A5

664. L-Serine/L-Cysteine Na-Dependent Exchange (Ser-L In)
   Sodium [extracellular space] + L-Cysteine [cytosol] + L-Serine [extracellular space] → Sodium [cytosol] + L-Cysteine [extracellular space] + L-Serine [cytosol]
   Genes: SLC1A4 or SLC1A5

665. Transport of L-Cysteine   via Sodium Symport, Reversible
   Sodium [extracellular space] + L-Cysteine [extracellular space] → Sodium [cytosol] + L-Cysteine [cytosol]
   Genes: SLC6A14 or SLC38A2 or (SLC6A19 and CLTRN) or (SLC6A19 and ACE2)

666. L-Cysteine/L-Threonine Na-Dependent Exchange (Thr-L In)
   Sodium [extracellular space] + L-Cysteine [cytosol] + L-Threonine [extracellular space] → Sodium [cytosol] + L-Cysteine [extracellular space] + L-Threonine [cytosol]
   Genes: SLC1A4 or SLC1A5

667. L-Cysteine/L-Threonine Na-Dependent Exchange (Cys-L In)
   Sodium [extracellular space] + L-Cysteine [extracellular space] + L-Threonine [cytosol] → Sodium [cytosol] + L-Cysteine [cytosol] + L-Threonine [extracellular space]
   Genes: SLC1A4 or SLC1A5

668. Amino Acid-Polyamine-Organocation (Apc) Tcdb:2.A.3.8.1
   L-Cysteine [cytosol] + L-Serine [extracellular space] ⇌ L-Cysteine [extracellular space] + L-Serine [cytosol]
   Genes: SLC7A5

669. Amino Acid-Polyamine-Organocation (Apc) Tcdb:2.A.3.8.1
   L-Cysteine [cytosol] + L-Methionine [extracellular space] ⇌ L-Cysteine [extracellular space] + L-Methionine [cytosol]
   Genes: SLC7A5

670. Amino Acid-Polyamine-Organocation (Apc) Tcdb:2.A.3.8.1
   L-Cysteine [cytosol] + L-Tryptophan [extracellular space] ⇌ L-Cysteine [extracellular space] + L-Tryptophan [cytosol]
   Genes: SLC7A5

671. Amino Acid-Polyamine-Organocation (Apc) Tcdb:2.A.3.8.1
   L-Cysteine [cytosol] + L-Phenylalanine [extracellular space] ⇌ L-Cysteine [extracellular space] + L-Phenylalanine [cytosol]
   Genes: SLC7A5

672. Amino Acid-Polyamine-Organocation (Apc) Tcdb:2.A.3.8.1
   L-Cysteine [cytosol] + L-Tyrosine [extracellular space] ⇌ L-Cysteine [extracellular space] + L-Tyrosine [cytosol]
   Genes: SLC7A5

673. Amino Acid-Polyamine-Organocation (Apc) Tcdb:2.A.3.8.1
   L-Cysteine [extracellular space] + L-Leucine [cytosol] ⇌ L-Cysteine [cytosol] + L-Leucine [extracellular space]
   Genes: SLC7A5

674. Amino Acid-Polyamine-Organocation (Apc) Tcdb:2.A.3.8.1
   L-Cysteine [extracellular space] + L-Proline [cytosol] ⇌ L-Cysteine [cytosol] + L-Proline [extracellular space]
   Genes: SLC7A5

675. Amino Acid-Polyamine-Organocation (Apc) Tcdb:2.A.3.8.1
   L-Cysteine [extracellular space] + L-Valine [cytosol] ⇌ L-Cysteine [cytosol] + L-Valine [extracellular space]
   Genes: SLC7A5

676. Amino Acid-Polyamine-Organocation (Apc) Tcdb:2.A.3.8.1
   L-Cysteine [extracellular space] + L-Threonine [cytosol] ⇌ L-Cysteine [cytosol] + L-Threonine [extracellular space]
   Genes: SLC7A5

677. Amino Acid-Polyamine-Organocation (Apc) Tcdb:2.A.3.8.1
   L-Cysteine [extracellular space] + L-Homoserine [cytosol] ⇌ L-Cysteine [cytosol] + L-Homoserine [extracellular space]
   Genes: SLC7A5

678. Amino Acid-Polyamine-Organocation (Apc) Tcdb:2.A.3.8.1
   L-Cysteine [extracellular space] + L-Isoleucine [cytosol] ⇌ L-Cysteine [cytosol] + L-Isoleucine [extracellular space]
   Genes: SLC7A5

679. Y+Lat2 Utilized Transport
   Sodium [extracellular space] + L-Cysteine [cytosol] + Glycine [extracellular space] → Sodium [cytosol] + L-Cysteine [extracellular space] + Glycine [cytosol]
   Genes: SLC7A6

680. Y+Lat2 Utilized Transport
   Sodium [extracellular space] + L-Cysteine [extracellular space] + Glycine [cytosol] → Sodium [cytosol] + L-Cysteine [cytosol] + Glycine [extracellular space]
   Genes: SLC7A6

681. Y+Lat2 Utilized Transport
   Sodium [extracellular space] + L-Cysteine [cytosol] + L-Methionine [extracellular space] → Sodium [cytosol] + L-Cysteine [extracellular space] + L-Methionine [cytosol]
   Genes: SLC7A6

682. Y+Lat2 Utilized Transport
   Sodium [extracellular space] + L-Cysteine [extracellular space] + L-Methionine [cytosol] → Sodium [cytosol] + L-Cysteine [cytosol] + L-Methionine [extracellular space]
   Genes: SLC7A6

683. Y+Lat2 Utilized Transport
   Sodium [extracellular space] + L-Cysteine [cytosol] + L-Tryptophan [extracellular space] → Sodium [cytosol] + L-Cysteine [extracellular space] + L-Tryptophan [cytosol]
   Genes: SLC7A6

684. Y+Lat2 Utilized Transport
   Sodium [extracellular space] + L-Cysteine [extracellular space] + L-Tryptophan [cytosol] → Sodium [cytosol] + L-Cysteine [cytosol] + L-Tryptophan [extracellular space]
   Genes: SLC7A6

685. Y+Lat2 Utilized Transport
   Sodium [extracellular space] + L-Cysteine [cytosol] + L-Phenylalanine [extracellular space] → Sodium [cytosol] + L-Cysteine [extracellular space] + L-Phenylalanine [cytosol]
   Genes: SLC7A6

686. Y+Lat2 Utilized Transport
   Sodium [extracellular space] + L-Cysteine [extracellular space] + L-Phenylalanine [cytosol] → Sodium [cytosol] + L-Cysteine [cytosol] + L-Phenylalanine [extracellular space]
   Genes: SLC7A6

687. Y+Lat2 Utilized Transport
   Sodium [extracellular space] + L-Cysteine [cytosol] + L-Tyrosine [extracellular space] → Sodium [cytosol] + L-Cysteine [extracellular space] + L-Tyrosine [cytosol]
   Genes: SLC7A6

688. Y+Lat2 Utilized Transport
   Sodium [extracellular space] + L-Cysteine [extracellular space] + L-Tyrosine [cytosol] → Sodium [cytosol] + L-Cysteine [cytosol] + L-Tyrosine [extracellular space]
   Genes: SLC7A6

689. Y+Lat2 Utilized Transport
   Sodium [extracellular space] + L-Cysteine [cytosol] + L-Leucine [extracellular space] → Sodium [cytosol] + L-Cysteine [extracellular space] + L-Leucine [cytosol]
   Genes: SLC7A6

690. Y+Lat2 Utilized Transport
   Sodium [extracellular space] + L-Cysteine [extracellular space] + L-Leucine [cytosol] → Sodium [cytosol] + L-Cysteine [cytosol] + L-Leucine [extracellular space]
   Genes: SLC7A6

691. Y+Lat2 Utilized Transport
   Sodium [extracellular space] + L-Cysteine [cytosol] + L-Proline [extracellular space] → Sodium [cytosol] + L-Cysteine [extracellular space] + L-Proline [cytosol]
   Genes: SLC7A6

692. Y+Lat2 Utilized Transport
   Sodium [extracellular space] + L-Cysteine [extracellular space] + L-Proline [cytosol] → Sodium [cytosol] + L-Cysteine [cytosol] + L-Proline [extracellular space]
   Genes: SLC7A6

693. Y+Lat2 Utilized Transport
   Sodium [extracellular space] + L-Cysteine [cytosol] + L-Valine [extracellular space] → Sodium [cytosol] + L-Cysteine [extracellular space] + L-Valine [cytosol]
   Genes: SLC7A6

694. Y+Lat2 Utilized Transport
   Sodium [extracellular space] + L-Cysteine [extracellular space] + L-Valine [cytosol] → Sodium [cytosol] + L-Cysteine [cytosol] + L-Valine [extracellular space]
   Genes: SLC7A6

695. Y+Lat2 Utilized Transport
   Sodium [extracellular space] + L-Cysteine [cytosol] + L-Homoserine [extracellular space] → Sodium [cytosol] + L-Cysteine [extracellular space] + L-Homoserine [cytosol]
   Genes: SLC7A6

696. Y+Lat2 Utilized Transport
   Sodium [extracellular space] + L-Cysteine [extracellular space] + L-Homoserine [cytosol] → Sodium [cytosol] + L-Cysteine [cytosol] + L-Homoserine [extracellular space]
   Genes: SLC7A6

697. Y+Lat2 Utilized Transport
   Sodium [extracellular space] + L-Cysteine [cytosol] + L-Isoleucine [extracellular space] → Sodium [cytosol] + L-Cysteine [extracellular space] + L-Isoleucine [cytosol]
   Genes: SLC7A6

698. Y+Lat2 Utilized Transport
   Sodium [extracellular space] + L-Cysteine [extracellular space] + L-Isoleucine [cytosol] → Sodium [cytosol] + L-Cysteine [cytosol] + L-Isoleucine [extracellular space]
   Genes: SLC7A6

699. Amino Acid-Polyamine-Organocation (Apc) Tcdb:2.A.3.8.15
   L-Cysteine [cytosol] + L-Lysine [extracellular space] → L-Cysteine [extracellular space] + L-Lysine [cytosol]
   Genes: SLC7A9

700. Y+Lat2 Utilized Transport
   Sodium [extracellular space] + L-Cysteine [extracellular space] + L-Lysine [cytosol] → Sodium [cytosol] + L-Cysteine [cytosol] + L-Lysine [extracellular space]
   Genes: SLC7A6

701. Amino Acid-Polyamine-Organocation (Apc) Tcdb:2.A.3.8.15
   L-Cysteine [cytosol] + Ornithine [extracellular space] → Ornithine [cytosol] + L-Cysteine [extracellular space]
   Genes: SLC7A9

702. Y+Lat2 Utilized Transport
   Sodium [extracellular space] + Ornithine [cytosol] + L-Cysteine [extracellular space] → Sodium [cytosol] + L-Cysteine [cytosol] + Ornithine [extracellular space]
   Genes: SLC7A6

703. Amino Acid-Polyamine-Organocation (Apc) Tcdb:2.A.3.8.15
   L-Cysteine [cytosol] + L-Histidine [extracellular space] → L-Cysteine [extracellular space] + L-Histidine [cytosol]
   Genes: SLC7A9

704. Y+Lat2 Utilized Transport
   Sodium [extracellular space] + L-Cysteine [extracellular space] + L-Histidine [cytosol] → Sodium [cytosol] + L-Cysteine [cytosol] + L-Histidine [extracellular space]
   Genes: SLC7A6

705. Transport of L-Cysteine with Symport of Sodium And Antiport of Proton by Snat5 Transporter
   H+ [cytosol] + Sodium [extracellular space] + L-Cysteine [extracellular space] ⇌ H+ [extracellular space] + Sodium [cytosol] + L-Cysteine [cytosol]
   Genes: SLC38A5

706. L-Histidine Transport in via Sodium Symport
   Sodium [extracellular space] + L-Histidine [extracellular space] → Sodium [cytosol] + L-Histidine [cytosol]
   Genes: SLC6A14 or SLC38A2

707. Histidine Transport (Na, H Coupled)
   H+ [cytosol] + 2 Sodium [extracellular space] + L-Histidine [extracellular space] ⇌ H+ [extracellular space] + 2 Sodium [cytosol] + L-Histidine [cytosol]
   Genes: SLC38A3

708. Y+Lat2 Utilized Transport
   L-Lysine [extracellular space] + L-Histidine [cytosol] ⇌ L-Lysine [cytosol] + L-Histidine [extracellular space]
   Genes: SLC7A6

709. L-Histidine Transport via Diffusion (Extracellular to Cytosol)
   L-Histidine [extracellular space] → L-Histidine [cytosol]
   Genes: SLC38A4

710. Y+Lat2 Utilized Transport
   L-Histidine [cytosol] + Ornithine [extracellular space] ⇌ Ornithine [cytosol] + L-Histidine [extracellular space]
   Genes: SLC7A6

711. Amino Acid-Polyamine-Organocation (Apc) Tcdb:2.A.3.8.15
   Glycine [cytosol] + L-Histidine [extracellular space] → Glycine [extracellular space] + L-Histidine [cytosol]
   Genes: SLC7A9

712. Transport of Glycine  via Sodium Symport
   Sodium [extracellular space] + Glycine [extracellular space] → Sodium [cytosol] + Glycine [cytosol]
   Genes: SLC38A1 or SLC6A14 or SLC38A2 or SLC38A4 or (SLC6A19 and CLTRN) or (SLC6A19 and ACE2)

713. Secretion of Glycine  via Secretory Vesicle (ATP Driven)
   H2O [cytosol] + ATP C10H12N5O13P3 [cytosol] + Glycine [cytosol] → H+ [cytosol] + ADP C10H12N5O10P2 [cytosol] + Phosphate [cytosol] + Glycine [extracellular space]
   Genes: SLC32A1

714. D-Serine/Glycine Reversible Antiport
   Glycine [cytosol] + D-Serine [extracellular space] ⇌ Glycine [extracellular space] + D-Serine [cytosol]
   Genes: SLC7A10 and SLC3A2

715. L-Serine/Glycine Reversible Antiport
   Glycine [cytosol] + L-Serine [extracellular space] ⇌ Glycine [extracellular space] + L-Serine [cytosol]
   Genes: SLC7A10 and SLC3A2

716. L-Threonine/Glycine Reversible Antiport
   Glycine [cytosol] + L-Threonine [extracellular space] ⇌ Glycine [extracellular space] + L-Threonine [cytosol]
   Genes: SLC7A10 and SLC3A2

717. Amino Acid-Polyamine-Organocation (Apc) Tcdb:2.A.3.8.1
   L-Glutamine [cytosol] + Glycine [extracellular space] ⇌ L-Glutamine [extracellular space] + Glycine [cytosol]
   Genes: SLC7A5

718. L-Serine/L-Glutamine Na-Dependent Exchange (Gln-L In)
   Sodium [extracellular space] + L-Glutamine [extracellular space] + L-Serine [cytosol] → Sodium [cytosol] + L-Glutamine [cytosol] + L-Serine [extracellular space]
   Genes: SLC1A5

719. Glutamine Transport (Na, H Coupled)
   H+ [cytosol] + 2 Sodium [extracellular space] + L-Glutamine [extracellular space] ⇌ H+ [extracellular space] + 2 Sodium [cytosol] + L-Glutamine [cytosol]
   Genes: SLC38A5 or SLC38A3

720. D-Serine/Glutamine Reversible Antiport
   L-Glutamine [cytosol] + D-Serine [extracellular space] ⇌ L-Glutamine [extracellular space] + D-Serine [cytosol]
   Genes: SLC7A10 and SLC3A2

721. L-Threonine/L-Glutamine Na-Dependent Exchange (Gln-L In)
   Sodium [extracellular space] + L-Glutamine [extracellular space] + L-Threonine [cytosol] → Sodium [cytosol] + L-Glutamine [cytosol] + L-Threonine [extracellular space]
   Genes: SLC1A5

722. L-Serine/Glutamine Reversible Antiport
   L-Glutamine [cytosol] + L-Serine [extracellular space] ⇌ L-Glutamine [extracellular space] + L-Serine [cytosol]
   Genes: SLC7A10 and SLC3A2

723. L-Threonine/Glycine Reversible Antiport
   L-Glutamine [cytosol] + L-Threonine [extracellular space] ⇌ L-Glutamine [extracellular space] + L-Threonine [cytosol]
   Genes: SLC7A10 and SLC3A2

724. Amino Acid-Polyamine-Organocation (Apc) Tcdb:2.A.3.8.1
   L-Glutamine [extracellular space] + L-Methionine [cytosol] ⇌ L-Glutamine [cytosol] + L-Methionine [extracellular space]
   Genes: SLC7A5

725. L-Serine/L-Glutamine Na-Dependent Exchange (Ser-L In)
   Sodium [extracellular space] + L-Glutamine [cytosol] + L-Serine [extracellular space] → Sodium [cytosol] + L-Glutamine [extracellular space] + L-Serine [cytosol]
   Genes: SLC1A5

726. Amino Acid-Polyamine-Organocation (Apc) Tcdb:2.A.3.8.1
   L-Glutamine [extracellular space] + L-Tryptophan [cytosol] ⇌ L-Glutamine [cytosol] + L-Tryptophan [extracellular space]
   Genes: SLC7A5

727. L-Threonine/L-Glutamine Na-Dependent Exchange (Thr-L In)
   Sodium [extracellular space] + L-Glutamine [cytosol] + L-Threonine [extracellular space] → Sodium [cytosol] + L-Glutamine [extracellular space] + L-Threonine [cytosol]
   Genes: SLC1A5

728. Amino Acid-Polyamine-Organocation (Apc) Tcdb:2.A.3.8.1
   L-Glutamine [extracellular space] + L-Phenylalanine [cytosol] ⇌ L-Glutamine [cytosol] + L-Phenylalanine [extracellular space]
   Genes: SLC7A5

729. Amino Acid-Polyamine-Organocation (Apc) Tcdb:2.A.3.8.1
   L-Glutamine [extracellular space] + L-Tyrosine [cytosol] ⇌ L-Glutamine [cytosol] + L-Tyrosine [extracellular space]
   Genes: SLC7A5

730. Amino Acid-Polyamine-Organocation (Apc) Tcdb:2.A.3.8.1
   L-Glutamine [extracellular space] + L-Leucine [cytosol] ⇌ L-Glutamine [cytosol] + L-Leucine [extracellular space]
   Genes: SLC7A5

731. Amino Acid-Polyamine-Organocation (Apc) Tcdb:2.A.3.8.1
   L-Glutamine [extracellular space] + L-Proline [cytosol] ⇌ L-Glutamine [cytosol] + L-Proline [extracellular space]
   Genes: SLC7A5

732. Amino Acid-Polyamine-Organocation (Apc) Tcdb:2.A.3.8.1
   L-Glutamine [extracellular space] + L-Valine [cytosol] ⇌ L-Glutamine [cytosol] + L-Valine [extracellular space]
   Genes: SLC7A5

733. Amino Acid-Polyamine-Organocation (Apc) Tcdb:2.A.3.8.1
   L-Glutamine [extracellular space] + L-Homoserine [cytosol] ⇌ L-Glutamine [cytosol] + L-Homoserine [extracellular space]
   Genes: SLC7A5

734. Amino Acid-Polyamine-Organocation (Apc) Tcdb:2.A.3.8.1
   L-Glutamine [extracellular space] + L-Isoleucine [cytosol] ⇌ L-Glutamine [cytosol] + L-Isoleucine [extracellular space]
   Genes: SLC7A5

735. Y+Lat2 Utilized Transport
   Sodium [extracellular space] + L-Glutamine [cytosol] + Glycine [extracellular space] → Sodium [cytosol] + L-Glutamine [extracellular space] + Glycine [cytosol]
   Genes: SLC7A6

736. Y+Lat2 Utilized Transport
   Sodium [extracellular space] + L-Glutamine [extracellular space] + Glycine [cytosol] → Sodium [cytosol] + L-Glutamine [cytosol] + Glycine [extracellular space]
   Genes: SLC7A6

737. Y+Lat2 Utilized Transport
   Sodium [extracellular space] + L-Glutamine [cytosol] + L-Methionine [extracellular space] → Sodium [cytosol] + L-Glutamine [extracellular space] + L-Methionine [cytosol]
   Genes: SLC7A6

738. Y+Lat2 Utilized Transport
   Sodium [extracellular space] + L-Glutamine [extracellular space] + L-Methionine [cytosol] → Sodium [cytosol] + L-Glutamine [cytosol] + L-Methionine [extracellular space]
   Genes: SLC7A6

739. Y+Lat2 Utilized Transport
   Sodium [extracellular space] + L-Glutamine [cytosol] + L-Tryptophan [extracellular space] → Sodium [cytosol] + L-Glutamine [extracellular space] + L-Tryptophan [cytosol]
   Genes: SLC7A6

740. Y+Lat2 Utilized Transport
   Sodium [extracellular space] + L-Glutamine [extracellular space] + L-Tryptophan [cytosol] → Sodium [cytosol] + L-Glutamine [cytosol] + L-Tryptophan [extracellular space]
   Genes: SLC7A6

741. Y+Lat2 Utilized Transport
   Sodium [extracellular space] + L-Glutamine [cytosol] + L-Phenylalanine [extracellular space] → Sodium [cytosol] + L-Glutamine [extracellular space] + L-Phenylalanine [cytosol]
   Genes: SLC7A6

742. Y+Lat2 Utilized Transport
   Sodium [extracellular space] + L-Glutamine [extracellular space] + L-Phenylalanine [cytosol] → Sodium [cytosol] + L-Glutamine [cytosol] + L-Phenylalanine [extracellular space]
   Genes: SLC7A6

743. Y+Lat2 Utilized Transport
   Sodium [extracellular space] + L-Glutamine [cytosol] + L-Tyrosine [extracellular space] → Sodium [cytosol] + L-Glutamine [extracellular space] + L-Tyrosine [cytosol]
   Genes: SLC7A6

744. Y+Lat2 Utilized Transport
   Sodium [extracellular space] + L-Glutamine [extracellular space] + L-Tyrosine [cytosol] → Sodium [cytosol] + L-Glutamine [cytosol] + L-Tyrosine [extracellular space]
   Genes: SLC7A6

745. Y+Lat2 Utilized Transport
   Sodium [extracellular space] + L-Glutamine [cytosol] + L-Leucine [extracellular space] → Sodium [cytosol] + L-Glutamine [extracellular space] + L-Leucine [cytosol]
   Genes: SLC7A6

746. Y+Lat2 Utilized Transport
   Sodium [extracellular space] + L-Glutamine [extracellular space] + L-Leucine [cytosol] → Sodium [cytosol] + L-Glutamine [cytosol] + L-Leucine [extracellular space]
   Genes: SLC7A6

747. Y+Lat2 Utilized Transport
   Sodium [extracellular space] + L-Glutamine [cytosol] + L-Proline [extracellular space] → Sodium [cytosol] + L-Glutamine [extracellular space] + L-Proline [cytosol]
   Genes: SLC7A6

748. Y+Lat2 Utilized Transport
   Sodium [extracellular space] + L-Glutamine [extracellular space] + L-Proline [cytosol] → Sodium [cytosol] + L-Glutamine [cytosol] + L-Proline [extracellular space]
   Genes: SLC7A6

749. Y+Lat2 Utilized Transport
   Sodium [extracellular space] + L-Glutamine [cytosol] + L-Valine [extracellular space] → Sodium [cytosol] + L-Glutamine [extracellular space] + L-Valine [cytosol]
   Genes: SLC7A6

750. Y+Lat2 Utilized Transport
   Sodium [extracellular space] + L-Glutamine [extracellular space] + L-Valine [cytosol] → Sodium [cytosol] + L-Glutamine [cytosol] + L-Valine [extracellular space]
   Genes: SLC7A6

751. Y+Lat2 Utilized Transport
   Sodium [extracellular space] + L-Glutamine [cytosol] + L-Homoserine [extracellular space] → Sodium [cytosol] + L-Glutamine [extracellular space] + L-Homoserine [cytosol]
   Genes: SLC7A6

752. Y+Lat2 Utilized Transport
   Sodium [extracellular space] + L-Glutamine [extracellular space] + L-Homoserine [cytosol] → Sodium [cytosol] + L-Glutamine [cytosol] + L-Homoserine [extracellular space]
   Genes: SLC7A6

753. Y+Lat2 Utilized Transport
   Sodium [extracellular space] + L-Glutamine [cytosol] + L-Isoleucine [extracellular space] → Sodium [cytosol] + L-Glutamine [extracellular space] + L-Isoleucine [cytosol]
   Genes: SLC7A6

754. Y+Lat2 Utilized Transport
   Sodium [extracellular space] + L-Glutamine [extracellular space] + L-Isoleucine [cytosol] → Sodium [cytosol] + L-Glutamine [cytosol] + L-Isoleucine [extracellular space]
   Genes: SLC7A6

755. Amino Acid-Polyamine-Organocation (Apc) Tcdb:2.A.3.8.15
   L-Glutamine [cytosol] + L-Lysine [extracellular space] → L-Glutamine [extracellular space] + L-Lysine [cytosol]
   Genes: SLC7A9

756. Y+Lat2 Utilized Transport
   Sodium [extracellular space] + L-Glutamine [extracellular space] + L-Lysine [cytosol] → Sodium [cytosol] + L-Glutamine [cytosol] + L-Lysine [extracellular space]
   Genes: SLC7A6

757. Amino Acid-Polyamine-Organocation (Apc) Tcdb:2.A.3.8.15
   L-Glutamine [cytosol] + Ornithine [extracellular space] → Ornithine [cytosol] + L-Glutamine [extracellular space]
   Genes: SLC7A9

758. Y+Lat2 Utilized Transport
   Sodium [extracellular space] + Ornithine [cytosol] + L-Glutamine [extracellular space] → Sodium [cytosol] + L-Glutamine [cytosol] + Ornithine [extracellular space]
   Genes: SLC7A6

759. Amino Acid-Polyamine-Organocation (Apc) Tcdb:2.A.3.8.15
   L-Glutamine [cytosol] + L-Histidine [extracellular space] → L-Glutamine [extracellular space] + L-Histidine [cytosol]
   Genes: SLC7A9

760. Y+Lat2 Utilized Transport
   Sodium [extracellular space] + L-Glutamine [extracellular space] + L-Histidine [cytosol] → Sodium [cytosol] + L-Glutamine [cytosol] + L-Histidine [extracellular space]
   Genes: SLC7A6

761. Major Facilitator (Mfs) Tcdb:2.A.1.44.1
   L-Glutamine [extracellular space] ⇌ L-Glutamine [cytosol]
   Genes: SLC43A1

762. Amino Acid-Polyamine-Organocation (Apc) Tcdb:2.A.3.8.15
   L-Serine [cytosol] + L-Histidine [extracellular space] → L-Serine [extracellular space] + L-Histidine [cytosol]
   Genes: SLC7A9

763. Y+Lat2 Utilized Transport
   Sodium [extracellular space] + Glycine [extracellular space] + L-Histidine [cytosol] → Sodium [cytosol] + Glycine [cytosol] + L-Histidine [extracellular space]
   Genes: SLC7A6

764. Amino Acid-Polyamine-Organocation (Apc) Tcdb:2.A.3.8.1
   Glycine [extracellular space] + L-Methionine [cytosol] ⇌ Glycine [cytosol] + L-Methionine [extracellular space]
   Genes: SLC7A5